Glycolysis / Gluconeogenesis in an organism or community that the file does not name
Subsystem of NT5004 (franciscozorrilla/melanie_screen_GEMs), a genome-scale metabolic model of an organism or community that the file does not name. It holds 19 reactions and 34 genes.
The model file names no subsystems; reactions are grouped by the subsystem or pathway that their identifiers have in BiGG, VMH, KEGG or MetaCyc, so a group may be only a fragment of its pathway.

1. Alcohol dehydrogenase (ethanol, NADP), EC 1.1.1.1, 1.1.1.184, 1.1.1.2
   Ethanol + NADP+ <=> Acetaldehyde + H+ + NADPH  (cytosol)
   Genes: NZ_CP040530_1_2423

2. Enolase, EC 4.2.1.11
   D-Glycerate 2-phosphate <=> H2O + Phosphoenolpyruvate  (cytosol)
   Genes: NZ_CP040530_1_2479

3. Pyruvate kinase, EC 2.7.1.40
   ADP + H+ + Phosphoenolpyruvate => ATP + Pyruvate  (cytosol)
   Genes: NZ_CP040530_1_1242 or NZ_CP040530_1_706

4. Pyruvate dehydrogenase, EC 2.3.1.12
   CoA + NAD+ + Pyruvate => Acetyl-CoA + CO2 + NADH  (cytosol)
   Genes: NZ_CP040530_1_1065 or NZ_CP040530_1_3019 or NZ_CP040530_1_4277 or (NZ_CP040530_1_1065 and NZ_CP040530_1_3021 and NZ_CP040530_1_3022)

5. Glycine-cleavage complex, EC 1.8.1.4
   NAD+ + Dihydrolipolprotein => H+ + NADH + Lipoylprotein  (cytosol)
   Genes: NZ_CP040530_1_1065

6. Phosphoglycerate mutase, EC 5.4.2.12
   D-Glycerate 2-phosphate <=> 3-Phospho-D-glycerate  (cytosol)
   Genes: NZ_CP040530_1_1304 or NZ_CP040530_1_2506 or NZ_CP040530_1_262 or NZ_CP040530_1_4398

7. Phosphoglycerate kinase, EC 2.7.2.3
   3-Phospho-D-glycerate + ATP <=> 3-Phospho-D-glyceroyl phosphate + ADP  (cytosol)
   Genes: NZ_CP040530_1_4410

8. Glyceraldehyde-3-phosphate dehydrogenase, EC 1.2.1.59
   Glyceraldehyde 3-phosphate + NAD+ + Phosphate <=> 3-Phospho-D-glyceroyl phosphate + H+ + NADH  (cytosol)
   Genes: NZ_CP040530_1_2168

9. Fructose-bisphosphate aldolase, EC 4.1.2.13
   D-Fructose 1,6-bisphosphate <=> Dihydroxyacetone phosphate + Glyceraldehyde 3-phosphate  (cytosol)
   Genes: NZ_CP040530_1_3836 or NZ_CP040530_1_4430

10. Triose-phosphate isomerase, EC 5.3.1.1
   Dihydroxyacetone phosphate <=> Glyceraldehyde 3-phosphate  (cytosol)
   Genes: NZ_CP040530_1_1824 or NZ_CP040530_1_4410

11. Fructose-bisphosphatase, EC 3.1.3.11
   D-Fructose 1,6-bisphosphate + H2O => D-Fructose 6-phosphate + Phosphate  (cytosol)
   Genes: NZ_CP040530_1_3959

12. Phosphofructokinase, EC 2.7.1.11
   ATP + D-Fructose 6-phosphate => ADP + D-Fructose 1,6-bisphosphate + H+  (cytosol)
   Genes: NZ_CP040530_1_1240 or NZ_CP040530_1_3832 or NZ_CP040530_1_4807

13. Phosphofructokinase (ppi-dependent, EC 2.7.1.90
   D-Fructose 6-phosphate + Diphosphate => D-Fructose 1,6-bisphosphate + H+ + Phosphate  (cytosol)
   Genes: NZ_CP040530_1_3017

14. Glucose-6-phosphate isomerase, EC 5.3.1.9
   D-Glucose 6-phosphate <=> D-Fructose 6-phosphate  (cytosol)
   Genes: NZ_CP040530_1_4869

15. Glucose-6-phosphate phosphatase, EC 3.1.3.9
   D-Glucose 6-phosphate + H2O => D-Glucose + Phosphate  (cytosol)
   Genes: NZ_CP040530_1_1236

16. Hexokinase (D-glucose:ATP), EC 2.7.1.2
   ATP + D-Glucose => ADP + D-Glucose 6-phosphate + H+  (cytosol)
   Genes: NZ_CP040530_1_2562 or NZ_CP040530_1_290 or NZ_CP040530_1_350 or NZ_CP040530_1_4849

17. Glycogen phosphorylase
   Glycogen + Phosphate => D-Glucose 1-phosphate  (cytosol)
   Genes: NZ_CP040530_1_2210 or NZ_CP040530_1_4025

18. Glucose-1-phosphate adenylyltransferase, EC 2.7.7.27
   ATP + D-Glucose 1-phosphate + H+ => ADPglucose + Diphosphate  (cytosol)
   Genes: NZ_CP040530_1_4461

19. Glycogen synthase (ADPGlc), EC 2.4.1.21
   ADPglucose => ADP + Glycogen + H+  (cytosol)
   Genes: NZ_CP040530_1_2214 or NZ_CP040530_1_804